pyrimidine conversions in an organism or community that the file does not name
Subsystem of AAA027F04Balanced (celawson87/reverseEcology), a genome-scale metabolic model of an organism or community that the file does not name. It holds 5 reactions and 2 genes.

1. ATP:CMP phosphotransferase, EC 2.7.4.14
   ATP + dCMP <-> ADP + dCDP  (cytoplasm)
   Genes: AAA027F04_AnnotatedGenome.CDS.481

2. UTP:ammonia ligase(ADP-forming), EC 6.3.4.2
   ATP + NH3 + UTP <-> 2 H+ + ADP + Phosphate + CTP  (cytoplasm)
   Genes: AAA027F04_AnnotatedGenome.CDS.473

3. ATP:CMP phosphotransferase, EC 2.7.4.14
   ATP + CMP <-> ADP + CDP  (cytoplasm)
   Genes: AAA027F04_AnnotatedGenome.CDS.481

4. UTP:ammonia ligase(ADP-forming), EC 6.3.4.2
   ATP + H2O + UTP + L-Glutamine -> 2 H+ + ADP + Phosphate + CTP + L-Glutamate  (cytoplasm)
   Genes: AAA027F04_AnnotatedGenome.CDS.473

5. ITP:cytidine 5'-phosphotransferase, EC 2.7.1.48
   Cytidine + ITP <-> CMP + IDP  (cytoplasm)
   Genes: AAA027F04_AnnotatedGenome.CDS.481

Genes: AAA027F04_AnnotatedGenome.CDS.481, AAA027F04_AnnotatedGenome.CDS.473